# Biosynthesis of nucleotide sugars - Nordella sp. HKS 07
KEGG pathway noh01250
Organism: Nordella sp. HKS 07 (Prokaryotes > Bacteria > Alphaproteobacteria > Nordella)
Derived from the reference map by orthology, which does not show that the pathway is active here.
Class: Pathway map

[UDP-MurNAc biosynthesis, Fru-6P => UDP-MurNAc (module M00995, complete in this genome)]
Step 1: D-Fructose 6-phosphate => D-Glucosamine 6-phosphate. L-Glutamine + D-Fructose 6-phosphate <=> L-Glutamate + D-Glucosamine 6-phosphate (R00768, EC 2.6.1.16). Catalysed by glutamine---fructose-6-phosphate transaminase (isomerizing): G5V57_07890, glmS (G5V57_29120).
Step 2: D-Glucosamine 6-phosphate => alpha-D-Glucosamine 1-phosphate. alpha-D-Glucosamine 1-phosphate <=> D-Glucosamine 6-phosphate (R02060, EC 5.4.2.10). Catalysed by phosphoglucosamine mutase: G5V57_03320.
Step 3: alpha-D-Glucosamine 1-phosphate => N-Acetyl-alpha-D-glucosamine 1-phosphate. Acetyl-CoA + alpha-D-Glucosamine 1-phosphate <=> CoA + N-Acetyl-alpha-D-glucosamine 1-phosphate (R05332, EC 2.3.1.157). Catalysed by bifunctional UDP-N-acetylglucosamine pyrophosphorylase / glucosamine-1-phosphate N-acetyltransferase: glmU (G5V57_29125).
Step 4: N-Acetyl-alpha-D-glucosamine 1-phosphate => UDP-N-acetyl-alpha-D-glucosamine. UTP + N-Acetyl-alpha-D-glucosamine 1-phosphate <=> Diphosphate + UDP-N-acetyl-alpha-D-glucosamine (R00416, EC 2.7.7.23). Catalysed by bifunctional UDP-N-acetylglucosamine pyrophosphorylase / glucosamine-1-phosphate N-acetyltransferase: glmU.
Step 5: UDP-N-acetyl-alpha-D-glucosamine => UDP-N-acetyl-3-(1-carboxyvinyl)-D-glucosamine. Phosphoenolpyruvate + UDP-N-acetyl-alpha-D-glucosamine <=> UDP-N-acetyl-3-(1-carboxyvinyl)-D-glucosamine + Orthophosphate (R00660, EC 2.5.1.7). Catalysed by UDP-N-acetylglucosamine 1-carboxyvinyltransferase: murA (G5V57_00420), murA (G5V57_33225).
Step 6: UDP-N-acetyl-3-(1-carboxyvinyl)-D-glucosamine => UDP-N-acetylmuramate. UDP-N-acetylmuramate + NAD+ <=> UDP-N-acetyl-3-(1-carboxyvinyl)-D-glucosamine + NADH + H+ (R03191, EC 1.3.1.98). Catalysed by UDP-N-acetylmuramate dehydrogenase: murB (G5V57_32180). Alternatively: UDP-N-acetylmuramate + NADP+ <=> UDP-N-acetyl-3-(1-carboxyvinyl)-D-glucosamine + NADPH + H+ (R03192, EC 1.3.1.98). Catalysed by UDP-N-acetylmuramate dehydrogenase: murB.

[UDP-Glc biosynthesis, Glc => UDP-Glc (module M00549, complete in this genome)]
Step 1: alpha-D-Glucose => alpha-D-Glucose 6-phosphate. ATP + alpha-D-Glucose <=> ADP + alpha-D-Glucose 6-phosphate (R01786, EC 2.7.1.2). Catalysed by glucokinase: G5V57_11740; glucokinase: G5V57_03925, G5V57_12665. Alternatively: Polyphosphate + alpha-D-Glucose <=> Polyphosphate + alpha-D-Glucose 6-phosphate (R02189, EC 2.7.1.63). Catalysed by polyphosphate glucokinase: G5V57_27155.
Step 2: alpha-D-Glucose 6-phosphate => D-Glucose 1-phosphate. D-Glucose 1-phosphate <=> alpha-D-Glucose 6-phosphate (R00959, EC 5.4.2.2). Catalysed by phosphoglucomutase: G5V57_32795; phosphomannomutase / phosphoglucomutase: G5V57_20945.
Step 3: D-Glucose 1-phosphate => UDP-glucose. UTP + D-Glucose 1-phosphate <=> Diphosphate + UDP-glucose (R00289, EC 2.7.7.9). Catalysed by UTP--glucose-1-phosphate uridylyltransferase: galU (G5V57_03945).

[dTDP-L-Rha biosynthesis, Glc-1P => dTDP-L-Rha (module M00793, complete in this genome)]
Step 1: D-Glucose 1-phosphate => dTDP-glucose. dTTP + D-Glucose 1-phosphate <=> Diphosphate + dTDP-glucose (R02328, EC 2.7.7.24). Catalysed by glucose-1-phosphate thymidylyltransferase: rfbA (G5V57_14430), rfbA (G5V57_31575).
Step 2: dTDP-glucose => dTDP-4-oxo-6-deoxy-D-glucose. dTDP-glucose <=> dTDP-4-oxo-6-deoxy-D-glucose + H2O (R06513, EC 4.2.1.46). Catalysed by dTDP-glucose 4,6-dehydratase: rfbB (G5V57_14445), rfbB (G5V57_31585), G5V57_33020.
Step 3: dTDP-4-oxo-6-deoxy-D-glucose <=> dTDP-4-dehydro-beta-L-rhamnose (R06514, EC 5.1.3.13). Catalysed by dTDP-4-dehydrorhamnose 3,5-epimerase: rfbC (G5V57_14435), rfbC (G5V57_28750), rfbC (G5V57_31515), rfbC (G5V57_31590).
Step 4: dTDP-4-dehydro-beta-L-rhamnose => dTDP-L-rhamnose. dTDP-L-rhamnose + NADP+ <=> dTDP-4-dehydro-beta-L-rhamnose + NADPH + H+ (R02777, EC 1.1.1.133). Catalysed by dTDP-4-dehydrorhamnose reductase: G5V57_14400, rfbD (G5V57_14440), rfbD (G5V57_31580).

[UDP-Xyl/L-Ara biosynthesis, UDP-Glc => UDP-Xyl => UDP-L-Ala (module M00997, complete in this genome)]
Step 1: UDP-glucose => UDP-glucuronate. UDP-glucose + H2O + 2 NAD+ <=> UDP-glucuronate + 2 NADH + 2 H+ (R00286, EC 1.1.1.22). Catalysed by UDPglucose 6-dehydrogenase: G5V57_20680.
Step 2: UDP-glucuronate => UDP-D-xylose. UDP-glucuronate <=> UDP-D-xylose + CO2 (R01384, EC 4.1.1.35). Catalysed by UDP-glucuronate decarboxylase: G5V57_32560, G5V57_33470.
Step 3: UDP-D-xylose <=> UDP-L-arabinose. UDP-L-arabinose <=> UDP-D-xylose (R01473, EC 5.1.3.5). Catalysed by UDP-arabinose 4-epimerase: galE (G5V57_32555).

[GDP-Man biosynthesis, Fru-6P => GDP-Man (module M01000, complete in this genome)]
Step 1: D-Fructose 6-phosphate <=> D-Mannose 6-phosphate. D-Mannose 6-phosphate <=> D-Fructose 6-phosphate (R00772, EC 5.3.1.8). Catalysed by mannose-6-phosphate isomerase: G5V57_13270; mannose-1-phosphate guanylyltransferase / mannose-6-phosphate isomerase: G5V57_01040, G5V57_20950.
Step 2: D-Mannose 6-phosphate <=> D-Mannose 1-phosphate (R01818, EC 5.4.2.8). Catalysed by phosphomannomutase / phosphoglucomutase: G5V57_20945.
Step 3: D-Mannose 1-phosphate => GDP-mannose. GTP + D-Mannose 1-phosphate <=> Diphosphate + GDP-mannose (R00885, EC 2.7.7.13). Catalysed by mannose-1-phosphate guanylyltransferase: G5V57_33035; mannose-1-phosphate guanylyltransferase / mannose-6-phosphate isomerase: G5V57_01040, G5V57_20950.

[CMP-KDO biosynthesis, ribulose-5P => CMP-KDO (module M00063, partly present)]
Step 1: D-Ribulose 5-phosphate => D-Arabinose 5-phosphate. D-Arabinose 5-phosphate <=> D-Ribulose 5-phosphate (R01530, EC 5.3.1.13). Catalysed by arabinose-5-phosphate isomerase: G5V57_03955.
Step 2: D-Arabinose 5-phosphate => 3-Deoxy-D-manno-octulosonate 8-phosphate. 3-Deoxy-D-manno-octulosonate 8-phosphate + Orthophosphate <=> Phosphoenolpyruvate + D-Arabinose 5-phosphate + H2O (R03254, EC 2.5.1.55). Catalysed by 2-dehydro-3-deoxyphosphooctonate aldolase (KDO 8-P synthase): kdsA (G5V57_27495).
Step 3: 3-Deoxy-D-manno-octulosonate 8-phosphate => 3-Deoxy-D-manno-octulosonate. Reaction R03350. No gene is listed for this step.
Step 4: 3-Deoxy-D-manno-octulosonate => CMP-3-deoxy-D-manno-octulosonate. CTP + 3-Deoxy-D-manno-octulosonate <=> Diphosphate + CMP-3-deoxy-D-manno-octulosonate (R03351, EC 2.7.7.38). Catalysed by 3-deoxy-manno-octulosonate cytidylyltransferase (CMP-KDO synthetase): G5V57_14625.

[UDP-MurNAc biosynthesis, anhMurNAc => UDP-MurNAc (module M00996, partly present)]
Step 1: 1,6-Anhydro-N-acetyl-beta-muramate => N-Acetylmuramic acid 6-phosphate. ATP + 1,6-Anhydro-N-acetyl-beta-muramate + H2O <=> ADP + N-Acetylmuramic acid 6-phosphate (R12755, EC 2.7.1.170). Catalysed by anhydro-N-acetylmuramic acid kinase: G5V57_25280.
Step 2: N-Acetylmuramic acid 6-phosphate => N-Acetylmuramate. Reaction R11785. No gene is listed for this step.
Step 3: N-Acetylmuramate => N-Acetylmuramic acid alpha-1-phosphate. N-Acetylmuramate + ATP <=> N-Acetylmuramic acid alpha-1-phosphate + ADP (R11024, EC 2.7.1.221). Catalysed by N-acetylmuramate 1-kinase: tsaE (G5V57_13670).
Step 4: N-Acetylmuramic acid alpha-1-phosphate => UDP-N-acetylmuramate. N-Acetylmuramic acid alpha-1-phosphate + UTP <=> UDP-N-acetylmuramate + Diphosphate (R11025, EC 2.7.7.99). Catalysed by N-acetyl-alpha-D-muramate 1-phosphate uridylyltransferase: G5V57_13675.

[CDP-Abe biosynthesis, Glc-1P => CDP-Abe (module M01030, partly present)]
Step 1: D-Glucose 1-phosphate => CDP-glucose. CTP + D-Glucose 1-phosphate <=> Diphosphate + CDP-glucose (R00956, EC 2.7.7.33). Catalysed by glucose-1-phosphate cytidylyltransferase: rfbF (G5V57_28705), G5V57_31470.
Step 2: CDP-glucose => CDP-4-dehydro-6-deoxy-D-glucose. CDP-glucose <=> CDP-4-dehydro-6-deoxy-D-glucose + H2O (R02426, EC 4.2.1.45). Catalysed by CDP-glucose 4,6-dehydratase: rfbG (G5V57_28760).
Step 3: CDP-4-dehydro-6-deoxy-D-glucose => CDP-4-dehydro-3,6-dideoxy-D-glucose. Reaction R03391 or R03392. No gene is listed for this step.
Step 4: CDP-4-dehydro-3,6-dideoxy-D-glucose => CDP-abequose. Reaction R08711. No gene is listed for this step.

[UDP-GalNAcA biosynthesis, UDP-GlcNAc => UDP-GalNAcA (module M01036, partly present)]
Step 1: UDP-N-acetyl-alpha-D-glucosamine => UDP-N-acetyl-2-amino-2-deoxy-D-glucuronate. UDP-N-acetyl-alpha-D-glucosamine + 2 NAD+ + H2O <=> UDP-N-acetyl-2-amino-2-deoxy-D-glucuronate + 2 NADH + 2 H+ (R00421, EC 1.1.1.136). Catalysed by UDP-N-acetyl-D-glucosamine/UDP-N-acetyl-D-galactosamine dehydrogenase: G5V57_20605.
Step 2: UDP-N-acetyl-2-amino-2-deoxy-D-glucuronate <=> UDP-N-acetyl-D-galactosaminuronic acid. Reaction R08706. No gene is listed for this step.
Step 3: From the substrate of step 1: UDP-N-acetyl-alpha-D-glucosamine <=> UDP-N-acetyl-D-galactosamine. Reaction R00418. No gene is listed for this step.
Step 4: UDP-N-acetyl-D-galactosamine => UDP-N-acetyl-D-galactosaminuronic acid. UDP-N-acetyl-D-galactosamine + 2 NAD+ + H2O <=> UDP-N-acetyl-D-galactosaminuronic acid + 2 NADH + 2 H+ (R06894, EC 1.1.1.-). Catalysed by UDP-N-acetyl-D-glucosamine/UDP-N-acetyl-D-galactosamine dehydrogenase: G5V57_20605.

[Further reactions]
  Sedoheptulose 7-phosphate <=> D-glycero-beta-D-manno-Heptose 7-phosphate (R05645, EC 5.3.1.28). Catalysed by D-sedoheptulose 7-phosphate isomerase: G5V57_33015.
  GDP-4-dehydro-6-deoxy-D-mannose => GDP-4-amino-4,6-dideoxy-alpha-D-mannose. GDP-4-amino-4,6-dideoxy-alpha-D-mannose + 2-Oxoglutarate <=> GDP-4-dehydro-6-deoxy-D-mannose + L-Glutamate (R10460, EC 2.6.1.102). Catalysed by perosamine synthetase: G5V57_28745.
  Sedoheptulose 7-phosphate <=> D-glycero-alpha-D-manno-Heptose 7-phosphate (R09769, EC 5.3.1.28). Catalysed by D-sedoheptulose 7-phosphate isomerase: G5V57_33015.
  N-Acetyl-D-glucosamine => N-Acetyl-D-glucosamine 6-phosphate. ATP + N-Acetyl-D-glucosamine <=> ADP + N-Acetyl-D-glucosamine 6-phosphate (R01201, EC 2.7.1.59). Catalysed by N-acetylglucosamine kinase: G5V57_33415.
  UDP-glucuronate <=> UDP-D-galacturonate (R01385, EC 5.1.3.6). Catalysed by UDP-glucuronate 4-epimerase: G5V57_20600.
  UDP-glucose <=> UDP-alpha-D-galactose (R00291, EC 5.1.3.2). Catalysed by UDP-glucose 4-epimerase: galE (G5V57_03940), G5V57_11895, G5V57_14480, G5V57_26040, G5V57_31520.
  D-Glucose 1-phosphate => ADP-glucose. ATP + D-Glucose 1-phosphate <=> Diphosphate + ADP-glucose (R00948, EC 2.7.7.27). Catalysed by glucose-1-phosphate adenylyltransferase: glgC (G5V57_32805).
  alpha-D-Glucose 6-phosphate <=> D-Fructose 6-phosphate (R13199, EC 5.3.1.9). Catalysed by glucose-6-phosphate isomerase: pgi (G5V57_13150).
  N-Acetyl-D-glucosamine => N-Acetyl-alpha-D-glucosamine 1-phosphate. N-Acetyl-D-glucosamine + ATP <=> N-Acetyl-alpha-D-glucosamine 1-phosphate + ADP (R08968, EC 2.7.1.162, 2.7.1.-). Catalysed by N-acetylmuramate 1-kinase: tsaE.
  D-Fructose => D-Fructose 6-phosphate. ATP + D-Fructose <=> ADP + D-Fructose 6-phosphate (R00760, EC 2.7.1.4). Catalysed by fructokinase: G5V57_00570, G5V57_13155, G5V57_13275.

[Modules complete in this genome]
  UDP-Glc biosynthesis, Glc => UDP-Glc (M00549)
  dTDP-L-Rha biosynthesis, Glc-1P => dTDP-L-Rha (M00793)
  UDP-GlcNAc biosynthesis, prokaryotes, Fru-6P => UDP-GlcNAc (M00909)
  UDP-MurNAc biosynthesis, Fru-6P => UDP-MurNAc (M00995)
  UDP-Xyl/L-Ara biosynthesis, UDP-Glc => UDP-Xyl => UDP-L-Ala (M00997)
  UDP-GlcA/GalA biosynthesis, UDP-Glc => UDP-GlcA => UDP-GalA (M00999)
  GDP-Man biosynthesis, Fru-6P => GDP-Man (M01000)
